One subsystem of M_tuberculosis_iNJ661m (ankueken/network_reduction_by_balanced_complexes), a genome-scale metabolic model of an organism or community that the file does not name: 24 reactions.
The model file names no subsystems; reactions are grouped by the subsystem or pathway that their identifiers have in BiGG, VMH, KEGG or MetaCyc, so a group may be only a fragment of its pathway.

1. Anthranilate phosphoribosyltransferase, EC 2.4.2.18
   Anthranilate + 5-Phospho-alpha-D-ribose 1-diphosphate → Diphosphate + N-(5-Phospho-D-ribosyl)anthranilate  (cytosol)

2. Phosphoribosylanthranilate isomerase (irreversible), EC 5.3.1.24
   N-(5-Phospho-D-ribosyl)anthranilate → 1-(2-Carboxyphenylamino)-1-deoxy-D-ribulose 5-phosphate  (cytosol)

3. Indole-3-glycerol-phosphate synthase, EC 4.1.1.48
   1-(2-Carboxyphenylamino)-1-deoxy-D-ribulose 5-phosphate + H+ → C'-(3-Indolyl)-glycerol 3-phosphate + CO2 + H2O  (cytosol)

4. Tryptophan synthase (indoleglycerol phosphate), EC 4.2.1.20
   C'-(3-Indolyl)-glycerol 3-phosphate + L-Serine → Glyceraldehyde 3-phosphate + H2O + L-Tryptophan  (cytosol)

5. Tryptophan synthase (indoleglycerol phosphate), EC 4.1.2.8, 4.2.1.20
   C'-(3-Indolyl)-glycerol 3-phosphate → Glyceraldehyde 3-phosphate + Indole  (cytosol)

6. Tryptophan synthase (indole), EC 4.2.1.122, 4.2.1.20
   Indole + L-Serine → H2O + L-Tryptophan  (cytosol)

7. Anthranilate synthase, EC 4.1.3.27
   Chorismate + L-Glutamine → Anthranilate + L-Glutamate + H+ + Pyruvate  (cytosol)

8. Phenylalanine transaminase, EC 2.6.1.1, 2.6.1.5, 2.6.1.57
   L-Glutamate + Phenylpyruvate → 2-Oxoglutarate + L-Phenylalanine  (cytosol)

9. Phenylalanine transaminase, EC 2.6.1.1, 2.6.1.5, 2.6.1.57
   2-Oxoglutarate + L-Phenylalanine → L-Glutamate + Phenylpyruvate  (cytosol)

10. Tyrosine transaminase, EC 2.6.1.1, 2.6.1.5, 2.6.1.57
   3-(4-Hydroxyphenyl)pyruvate + L-Glutamate → 2-Oxoglutarate + L-Tyrosine  (cytosol)

11. Tyrosine transaminase, EC 2.6.1.1, 2.6.1.5, 2.6.1.57
   2-Oxoglutarate + L-Tyrosine → 3-(4-Hydroxyphenyl)pyruvate + L-Glutamate  (cytosol)

12. Chorismate mutase, EC 5.4.99.5
   Chorismate → Prephenate  (cytosol)

13. Prephenate dehydrogenase, EC 1.3.1.12
   NAD+ + Prephenate → 3-(4-Hydroxyphenyl)pyruvate + CO2 + NADH  (cytosol)

14. Prephenate dehydratase, EC 4.2.1.51, 4.2.1.91
   H+ + Prephenate → CO2 + H2O + Phenylpyruvate  (cytosol)

15. Chorismate synthase, EC 4.2.3.5
   5-O-(1-Carboxyvinyl)-3-phosphoshikimate → Chorismate + Phosphate  (cytosol)

16. 3-deoxy-D-arabino-heptulosonate 7-phosphate synthetase, EC 2.5.1.54
   D-Erythrose 4-phosphate + H2O + Phosphoenolpyruvate → 2-Dehydro-3-deoxy-D-arabino-heptonate 7-phosphate + Phosphate  (cytosol)

17. 3-dehydroquinate synthase, EC 4.2.3.4
   2-Dehydro-3-deoxy-D-arabino-heptonate 7-phosphate → 3-Dehydroquinate + Phosphate  (cytosol)

18. Indole 3 pyruvate decarboxylase, EC 4.1.1.43, 4.1.1.74
   H+ + Indolepyruvate C11H8NO3 → CO2 + Indole 3 acetaldehyde C10H9NO  (cytosol)

19. Indole 3 pyruvate decarboxylase, EC 4.1.1.43, 4.1.1.74
   CO2 + Indole 3 acetaldehyde C10H9NO → H+ + Indolepyruvate C11H8NO3  (cytosol)

20. 3-phosphoshikimate 1-carboxyvinyltransferase, EC 2.5.1.19
   Phosphoenolpyruvate + Shikimate 5-phosphate → 5-O-(1-Carboxyvinyl)-3-phosphoshikimate + Phosphate  (cytosol)

21. 3-phosphoshikimate 1-carboxyvinyltransferase, EC 2.5.1.19
   5-O-(1-Carboxyvinyl)-3-phosphoshikimate + Phosphate → Phosphoenolpyruvate + Shikimate 5-phosphate  (cytosol)

22. Shikimate dehydrogenase, EC 1.1.1.25, 1.1.1.282
   3-Dehydroshikimate + H+ + NADPH → NADP+ + Shikimate  (cytosol)

23. Shikimate kinase, EC 2.7.1.71
   ATP C10H12N5O13P3 + Shikimate → ADP C10H12N5O10P2 + H+ + Shikimate 5-phosphate  (cytosol)

24. Shikimate dehydrogenase, EC 1.1.1.25, 1.1.1.282
   NADP+ + Shikimate → 3-Dehydroshikimate + H+ + NADPH  (cytosol)

Subsystem: Tyrosine, Tryptophan, and Phenylalanine Metabolism